Glycerolipid metabolism in Helicobacter pylori (strain HPAG1)
Subsystem of Path2Models BMID000000141789, a genome-scale metabolic model of Helicobacter pylori (strain HPAG1). It holds 5 reactions and 9 genes.
The model assigns no subsystems; reactions are grouped by the KEGG pathway of their KEGG reaction, so a group may be only a fragment of its pathway. Arrows are two-way because the pipeline did not curate directions.

1. acyl-CoA:1-acyl-sn-glycerol-3-phosphate 2-O-acyltransferase (MNXR7806_i), EC 2.3.1.51
   a 1,2-diacylglycerol-3-phosphate + CoA <-> 1-acyl-sn-glycerol 3-phosphate + acyl-CoA  (intracellular)
   Genes: HPAG1_1295 or MetaCyc_GH1F_1329_MONOMER

2. acyl-CoA:sn-glycerol-3-phosphate 1-O-acyltransferase (MNXR6027_i), EC 2.3.1.15
   CoA + 1-acyl-sn-glycerol 3-phosphate <-> acyl-CoA + sn-glycerol 3-phosphate(2-)  (intracellular)
   Genes: HPAG1_0195 or HPAG1_1403 or MetaCyc_GH1F_202_MONOMER or MetaCyc_GH1F_1441_MONOMER

3. Phosphatidylglycerol:membrane-derived-oligosaccharide-D-glucose glycerophosphotransferase (MNXR59776_i), EC 2.7.8.20
   Diglucosyl-diacylglycerol + sn-glycerol 3-phosphate(2-) <-> Glycerophosphoglycoglycerolipid + 1,2-diacyl-sn-glycerol  (intracellular)
   Genes: HPAG1_0557

4. ATP:1,2-diacylglycerol 3-phosphotransferase (MNXR1417_i), EC 2.7.1.107
   H(+) + a 1,2-diacylglycerol-3-phosphate + ADP <-> ATP + 1,2-diacyl-sn-glycerol  (intracellular)
   Genes: HPAG1_0685 or MetaCyc_GH1F_695_MONOMER

5. 1,2-diacyl-sn-glycerol 3-phosphate phosphohydrolase (MNXR4097_i), EC 3.1.3.4, 3.1.3.81
   1,2-diacyl-sn-glycerol + phosphate <-> a 1,2-diacylglycerol-3-phosphate + H2O  (intracellular)
   Genes: HPAG1_0685